Glycolysis / Gluconeogenesis in Limosilactobacillus reuteri TD1
Subsystem of Lactobacillus reuteri TD1 (Tjmoutinho/Lactobacillus), a genome-scale metabolic model of Limosilactobacillus reuteri TD1. It holds 19 reactions and 31 genes.
The model file names no subsystems; reactions are grouped by the subsystem or pathway that their identifiers have in BiGG, VMH, KEGG or MetaCyc, so a group may be only a fragment of its pathway.

1. ITP:oxaloacetate carboxy-lyase (adding ITP; phosphoenolpyruvate-forming) (rxn00519_c), EC 4.1.1.32
   Oxaloacetate + ITP ⇌ CO2 + Phosphoenolpyruvate + IDP  (cytosol)
   Genes: 1358027_._3_._peg_._1257

2. ATP:pyruvate 2-O-phosphotransferase (rxn00148_c), EC 2.7.1.40
   ATP + Pyruvate ⇌ ADP + Phosphoenolpyruvate + H+  (cytosol)
   Genes: 1358027_._3_._peg_._835

3. 2-phospho-D-glycerate hydro-lyase (phosphoenolpyruvate-forming) (rxn00459_c), EC 4.2.1.11
   2-Phospho-D-glycerate ⇌ H2O + Phosphoenolpyruvate  (cytosol)
   Genes: 1358027_._3_._peg_._402 or 1358027_._3_._peg_._51

4. D-Glyceraldehyde-3-phosphate:NAD+ oxidoreductase(phosphorylating) (rxn00781_c), EC 1.2.1.12, 1.2.1.59
   NAD + Phosphate + Glyceraldehyde3-phosphate ⇌ NADH + H+ + 1,3-Bisphospho-D-glycerate  (cytosol)
   Genes: 1358027_._3_._peg_._399

5. ATP:3-phospho-D-glycerate 1-phosphotransferase (rxn01100_c), EC 2.7.2.3
   ATP + 3-Phosphoglycerate ⇌ ADP + 1,3-Bisphospho-D-glycerate  (cytosol)
   Genes: 1358027_._3_._peg_._400

6. 3-phospho-D-glycerate 1,2-phosphomutase (rxn01216_c), EC 5.4.2.1, 5.4.2.4
   H+ + 1,3-Bisphospho-D-glycerate ⇌ DPG  (cytosol)
   Genes: 1358027_._3_._peg_._386

7. GTP:oxaloacetate carboxy-lyase (adding GTP;phosphoenolpyruvate-forming) (rxn00305_c), EC 4.1.1.32
   Oxaloacetate + GTP → CO2 + GDP + Phosphoenolpyruvate  (cytosol)
   Genes: 1358027_._3_._peg_._1257

8. (S)-Lactate:NAD+ oxidoreductase (rxn00499_c), EC 1.1.1.27
   NAD + L-Lactate ⇌ NADH + Pyruvate + H+  (cytosol)
   Genes: (1358027_._3_._peg_._1362 or 1358027_._3_._peg_._1479 or 1358027_._3_._peg_._1609 or 1358027_._3_._peg_._1938 or 1358027_._3_._peg_._197 or 1358027_._3_._peg_._799 or 1358027_._3_._peg_._938) or (1358027_._3_._peg_._1362 or 1358027_._3_._peg_._1479 or 1358027_._3_._peg_._1609 or 1358027_._3_._peg_._1938 or 1358027_._3_._peg_._197 or 1358027_._3_._peg_._799 or 1358027_._3_._peg_._938)

9. pyruvate:thiamin diphosphate acetaldehydetransferase (decarboxylating) (rxn00011_c), EC 1.2.4.1, 2.2.1.6, 4.1.1.1
   Pyruvate + TPP + H+ → CO2 + 2-Hydroxyethyl-ThPP  (cytosol)
   Genes: 1358027_._3_._peg_._135 or (1358027_._3_._peg_._656 and 1358027_._3_._peg_._657)

10. 2-(alpha-Hydroxyethyl)thiamine diphosphate:lipoamide (rxn02342_c), EC 1.2.4.1
   Lipoamide + 2-Hydroxyethyl-ThPP ⇌ TPP + S-Acetyldihydrolipoamide  (cytosol)
   Genes: 1358027_._3_._peg_._656 and 1358027_._3_._peg_._657

11. acetyl-CoA:enzyme N6-(dihydrolipoyl)lysine S-acetyltransferase (rxn01871_c), EC 2.3.1.12
   Acetyl-CoA + Dihydrolipoamide ⇌ CoA + S-Acetyldihydrolipoamide  (cytosol)
   Genes: 1358027_._3_._peg_._658

12. D-glyceraldehyde-3-phosphate aldose-ketose-isomerase (rxn00747_c), EC 5.3.1.1
   Glyceraldehyde3-phosphate ⇌ Glycerone-phosphate  (cytosol)
   Genes: 1358027_._3_._peg_._173 or 1358027_._3_._peg_._243 or 1358027_._3_._peg_._401

13. 2-Phospho-D-glycerate 2,3-phosphomutase (rxn01106_c), EC 5.4.2.1, 5.4.2.11, 5.4.2.12
   2-Phospho-D-glycerate ⇌ 3-Phosphoglycerate  (cytosol)
   Genes: 1358027_._3_._peg_._157 or 1358027_._3_._peg_._297

14. Ethanol:NAD+ oxidoreductase (rxn00543_c), EC 1.1.1.1, 1.1.1.71
   NAD + Ethanol ⇌ NADH + H+ + Acetaldehyde  (cytosol)
   Genes: (1358027_._3_._peg_._1568 or 1358027_._3_._peg_._1615 or 1358027_._3_._peg_._1684 or 1358027_._3_._peg_._328) or (1358027_._3_._peg_._1568 or 1358027_._3_._peg_._1615 or 1358027_._3_._peg_._1684 or 1358027_._3_._peg_._328)

15. alpha-D-Glucose 1-phosphate 1,6-phosphomutase (rxn00704_c), EC 5.4.2.2, 5.4.2.5
   Glucose-1-phosphate ⇌ D-glucose-6-phosphate  (cytosol)
   Genes: 1358027_._3_._peg_._62

16. alpha-D-Glucose 6-phosphate ketol-isomerase (rxn01977_c), EC 5.1.3.15, 5.3.1.9
   D-glucose-6-phosphate ⇌ beta-D-Glucose 6-phosphate  (cytosol)
   Genes: 1358027_._3_._peg_._434

17. beta-D-Glucose 6-phosphate ketol-isomerase (rxn02380_c), EC 5.3.1.9
   beta-D-Glucose 6-phosphate ⇌ D-fructose-6-phosphate  (cytosol)
   Genes: 1358027_._3_._peg_._434

18. ATP:beta-D-glucose 6-phosphotransferase (rxn01169_c), EC 2.7.1.1, 2.7.1.2
   ATP + beta-D-Glucose ⇌ ADP + H+ + beta-D-Glucose 6-phosphate  (cytosol)
   Genes: 1358027_._3_._peg_._1292

19. D-glucose 1-epimerase (rxn01171_c), EC 5.1.3.3
   D-Glucose ⇌ beta-D-Glucose  (cytosol)
   Genes: 1358027_._3_._peg_._1621